Carbohydrates and related molecules in an organism or community that the file does not name
Subsystem of SRR9222355.asm1 (Gibbons-Lab/2021_microbiome_course_data), a genome-scale metabolic model of an organism or community that the file does not name. It holds 17 reactions and 10 genes.
The model file names no subsystems; reactions are grouped by the subsystem or pathway that their identifiers have in BiGG, VMH, KEGG or MetaCyc, so a group may be only a fragment of its pathway.

- H2O + NAD+ + Propanal -> 2 H+ + NADH + Propionate (n-C3:0) in the cytosol. Aldehyde dehydrogenase  propanal  NAD, encoded by k79_40_63.
- Aminoacetaldehyde C2H5NO + H2O + NAD+ -> Glycine + 2 H+ + NADH in the cytosol. Aldehyde dehydrogenase  aminoacetaldehyde  NAD, encoded by k79_40_63.
- H2O + S Methylmalonate semialdehyde + NAD+ -> 2 H+ + Methylmalonate + NADH in the cytosol. Aldehyde dehydrogenase  methylmalonate semialdehyde  NAD, encoded by k79_40_63.
- H2O + Hexanal + NAD+ -> 2 H+ + Hexanoate (n-C6:0) + NADH in the cytosol. Aldehyde dehydrogenase  hexanal  NAD (EC 1.2.1.3, 1.2.1.36, 1.2.1.48, 1.2.1.5), encoded by k79_40_63.
- L-Arabinose + H+ + NADPH <-> L Arabinitol + NADP+ in the cytosol. Arabinose reductase (EC 1.1.1.2, 1.1.1.21), encoded by k79_50_102.
- Cellobiose + H2O -> 2 D-Glucose in the extracellular space. Beta glucosidase  cellobiose (EC 3.2.1.21, 3.2.1.74), encoded by k79_50_105 or k79_6_72.
- H2O + Alpha Methyl D glucoside -> D-Glucose + Methanol in the extracellular space. Beta glucosidase  methyl alpha D glucoside (EC 3.2.1.21), encoded by k79_6_72.
- H2O + Beta Methylglucoside -> D-Glucose + Methanol in the extracellular space. Beta glucosidase (EC 3.2.1.21), encoded by k79_6_72.
- D Galactarate -> 5 Dehydro 4 deoxy D glucarate + H2O in the cytosol. Galactarate dehydratase (EC 4.2.1.42), encoded by k79_21_10.
- 5 Dehydro 4 deoxy D glucarate + H+ -> 2 5 Dioxopentanoate + CO2 + H2O in the cytosol. 5 dehydro 4 deoxyglucarate dehydratase, encoded by k79_97_27.
- 5 Dehydro 4 deoxy D glucarate -> 2 Hydroxy 3 oxopropanoate + Pyruvate in the cytosol. 5 dehydro 4 deoxyglucarate aldolase (EC 4.1.2.20), no gene assigned.
- (R)-Glycerate + NAD+ <-> 2 Hydroxy 3 oxopropanoate + H+ + NADH in the cytosol. 2 hydroxy 3 oxopropionate reductase  NAD (EC 1.1.1.60), encoded by k79_97_69.
- D-Glucarate -> 5 Dehydro 4 deoxy D glucarate + H2O in the cytosol. Glucarate dehydratase (EC 4.2.1.40), no gene assigned.
- 2-Inosose + ATP -> ADP + Dihydroxyacetone phosphate + 2 H+ + Malonate semialdehyde in the cytosol. Inositol catabolic reactions  lumped, encoded by k79_56_23.
- 2-Methylcitrate <-> Methylisocitrate in the cytosol. Methyl cis aconitase, no gene assigned.
- Dextrin + 2 H2O -> 2 D-Glucose in the cytosol. Maltodextrin glucosidase  dextrin, encoded by k79_69_27.
- H2O + Salicin 6-phosphate -> 2 Hydroxymethyl phenol + D-Glucose 6-phosphate in the cytosol. Salicin 6 phosphate glucohydrolase (EC 3.2.1.86), encoded by k79_117_28 or k79_50_105 or (k79_117_28 and k79_50_105).

Genes: k79_40_63, k79_50_102, k79_50_105, k79_6_72, k79_97_27, k79_21_10, k79_97_69, k79_56_23, k79_69_27, k79_117_28